GCF_001718695.1 (allons42/eBiota): Lipopolysaccharide Biosynthesis / Recycling
Organism: an organism or community that the file does not name
48 reactions and 38 genes.
The model file names no subsystems; reactions are grouped by the subsystem or pathway that their identifiers have in BiGG, VMH, KEGG or MetaCyc, so a group may be only a fragment of its pathway.

1. KDO(2)-lipid IV A transport via ABC system (periplasm to extracellular)
   ATP [cytosol] + H2O [cytosol] + KDO(2)-lipid IV(A) [periplasm] => ADP [cytosol] + H+ [cytosol] + Phosphate [cytosol] + KDO(2)-lipid IV(A) [extracellular space]
   Genes: WP_010090668.1 or (WP_010090668.1 and WP_010090973.1 and WP_060236002.1) or (WP_010090668.1 and WP_010090973.1 and WP_060232214.1 and WP_060236002.1)

2. KDO(2)-Lipid IV(A) 3-O-deacetylase (n-C14:0) (extracellular membrane)
   H2O + KDO(2)-lipid IV(A) => H+ + 3-hydroxy tetradecanoate (n-C14:0) + KDO(2)-lipid IV(B)  (extracellular space)
   Genes: WP_060235978.1

3. 3-deoxy -D-manno-octulosonic -acid 8-phosphate synthase, EC 2.5.1.55
   D-Arabinose 5-phosphate + H2O + Phosphoenolpyruvate => 3-Deoxy-D-manno-octulosonate 8-phosphate + Phosphate  (cytosol)
   Genes: WP_010091972.1

4. 3-deoxy-manno-octulosonate-8-phosphatase, EC 3.1.3.45
   H2O + 3-Deoxy-D-manno-octulosonate 8-phosphate => 3-Deoxy-D-manno-2-octulosonate + Phosphate  (cytosol)
   Genes: WP_042586336.1

5. 3-deoxy-manno-octulosonate cytidylyltransferase, EC 2.7.7.38
   CTP + 3-Deoxy-D-manno-2-octulosonate => CMP-3-deoxy-D-manno-octulosonate + Diphosphate  (cytosol)
   Genes: WP_060237917.1

6. 3-deoxy-D-manno-octulosonic acid transferase, EC 2.4.99.12
   CMP-3-deoxy-D-manno-octulosonate + 2,3,2'3'-Tetrakis(beta-hydroxymyristoyl)-D-glucosaminyl-1,6-beta-D-glucosamine 1,4'-bisphosphate => CMP + H+ + KDO-lipid IV(A)  (cytosol)
   Genes: WP_060231499.1

7. 3-deoxy-D-manno-octulosonic acid transferase, EC 2.4.99.13
   CMP-3-deoxy-D-manno-octulosonate + KDO-lipid IV(A) => CMP + H+ + KDO(2)-lipid IV(A)  (cytosol)
   Genes: WP_060231499.1

8. Endotoxin Synthesis (lauroyl transferase), EC 2.3.1.241
   Dodecanoyl-ACP (n-C12:0ACP) + KDO(2)-lipid IV(A) => Acyl carrier protein + KDO(2)-lipid IV(A) with laurate  (cytosol)
   Genes: WP_069239193.1

9. UDP-N-acetylglucosamine acyltransferase, EC 2.3.1.129
   (R)-3-Hydroxytetradecanoyl-[acyl-carrier protein] + UDP-N-acetyl-D-glucosamine <=> Acyl carrier protein + UDP-3-O-(3-hydroxytetradecanoyl)-N-acetylglucosamine  (cytosol)
   Genes: WP_060235024.1 or (WP_004197638.1 and WP_060235024.1)

10. UDP-3-O-acetylglucosamine deacetylase, EC 3.5.1.108
   H2O + UDP-3-O-(3-hydroxytetradecanoyl)-N-acetylglucosamine => Acetate + UDP-3-O-(3-hydroxytetradecanoyl)-D-glucosamine  (cytosol)
   Genes: WP_060236348.1

11. UDP-3-O-(3-hydroxymyristoyl)glucosamine acyltransferase, EC 2.3.1.191
   (R)-3-Hydroxytetradecanoyl-[acyl-carrier protein] + UDP-3-O-(3-hydroxytetradecanoyl)-D-glucosamine => Acyl carrier protein + H+ + UDP-2,3-bis(3-hydroxytetradecanoyl)glucosamine  (cytosol)
   Genes: WP_060235025.1

12. Lipid A disaccaride synthase, EC 2.4.1.182
   2,3-Bis(3-hydroxytetradecanoyl)-beta-D-glucosaminyl 1-phosphate + UDP-2,3-bis(3-hydroxytetradecanoyl)glucosamine => H+ + Lipid A Disaccharide + UDP  (cytosol)
   Genes: WP_069238663.1

13. Tetraacyldisaccharide 4'kinase, EC 2.7.1.130
   ATP + Lipid A Disaccharide => ADP + H+ + 2,3,2'3'-Tetrakis(beta-hydroxymyristoyl)-D-glucosaminyl-1,6-beta-D-glucosamine 1,4'-bisphosphate  (cytosol)
   Genes: WP_060237887.1

14. UDP-sugar hydrolase, EC 3.6.1.54
   H2O + UDP-2,3-bis(3-hydroxytetradecanoyl)glucosamine => 2 H+ + 2,3-Bis(3-hydroxytetradecanoyl)-beta-D-glucosaminyl 1-phosphate + UMP  (cytosol)
   Genes: WP_060231959.1 or WP_060238302.1

15. Endotoxin Synthesis (myristoyl transferase), EC 2.3.1.243
   KDO(2)-lipid IV(A) with laurate + Myristoyl-ACP (n-C14:0ACP) => Acyl carrier protein + KDO(2)-lipid (A)  (cytosol)

16. Heptosyltransferase I (LPS core synthesis), EC 2.4
   ADP-L-glycero-D-manno-heptose + KDO(2)-lipid (A) => ADP + H+ + Heptosyl-kdo2-lipidA  (cytosol)
   Genes: WP_060231500.1

17. Heptosyltransferase II (LPS core synthesis), EC 2
   ADP-L-glycero-D-manno-heptose + Heptosyl-kdo2-lipidA => ADP + H+ + Heptosyl-heptosyl-kdo2-lipidA  (cytosol)
   Genes: WP_011879843.1 or WP_045567247.1

18. Glucosyltransferase (LPS core synthesis) (glucosyl-(1->4Hep1)-heptosyl-(1->3)-heptosyl-(1->5)-kdo2-lipidA)
   Heptosyl-heptosyl-kdo2-lipidA + UDPglucose => H+ + UDP + Glucosyl-heptosyl-heptosyl-kdo2-lipidA  (cytosol)
   Genes: WP_060232004.1

19. Heptosyltransferase (LPS core synthesis) (heptosyl-(1->3Hep2)-glucosyl-(1->4Hep1)-heptosyl-(1->3)-heptosyl-(1->5)-kdo2-lipidA)
   ADP-L-glycero-D-manno-heptose + Glucosyl-heptosyl-heptosyl-kdo2-lipidA => ADP + H+ + Heptosyl-glucosyl-heptosyl-heptosyl-kdo2-lipidA  (cytosol)
   Genes: WP_069238589.1

20. Geobacter metallireucens modelified lipid A transport via ABC system (periplasm)
   ATP [cytosol] + H2O [cytosol] + Heptosyl-glucosyl-heptosyl-heptosyl-kdo2-lipidA [cytosol] => ADP [cytosol] + H+ [cytosol] + Phosphate [cytosol] + Heptosyl-glucosyl-heptosyl-heptosyl-kdo2-lipidA [periplasm]
   Genes: WP_069240008.1

21. 4-amino-4-deoxy-L-arabinotransferase (LPS lipid A modification, periplasmic face of membrane))
   Undecaprenyl phosphate-4-amino-4-deoxy-L-arabinose + Heptosyl-glucosyl-heptosyl-heptosyl-kdo2-lipidA => Undecaprenyl phosphate + 4-Amino-4-deoxy-L-arabinose modified core oligosaccharide lipid A (G. metallireducens, variant 1)  (periplasm)
   Genes: WP_060234941.1

22. G. metallireducens core lipid A transport via ABC system (periplasm to extracellular)
   ATP [cytosol] + H2O [cytosol] + 4-Amino-4-deoxy-L-arabinose modified core oligosaccharide lipid A (G. metallireducens, variant 1) [periplasm] => ADP [cytosol] + H+ [cytosol] + Phosphate [cytosol] + 4-Amino-4-deoxy-L-arabinose modified core oligosaccharide lipid A (G. metallireducens, variant 1) [extracellular space]
   Genes: WP_010090668.1

23. Geobacter metallireducens Lipid A (variant 1) 3-O-deacetylase (n-C14:0) (extracellular membrane)
   H2O + 4-Amino-4-deoxy-L-arabinose modified core oligosaccharide lipid A (G. metallireducens, variant 1) => H+ + 3-hydroxy tetradecanoate (n-C14:0) + 4-Amino-4-deoxy-L-arabinose modified core oligosaccharide lipid B (G. metallireducens, variant 1)  (extracellular space)
   Genes: WP_060235978.1

24. Undecaprenyl phosphate transport (cytoplasm to periplasm)
   Undecaprenyl phosphate [periplasm] => Undecaprenyl phosphate [cytosol]

25. Galactosyltransferase LPS O antigen biosynthesis
   Undecaprenyl phosphate + UDPgalactose => UMP + Undecaprenyl-diphosphate-galactose  (cytosol)

26. Rhamnosyl transferase LPS O antigen biosynthesis
   DTDP-L-rhamnose + Undecaprenyl-diphosphate-galactose => DTDP + H+ + Undecaprenyl-diphosphate-galactose-rhamnose  (cytosol)

27. Mannosyl transferase LPS O antigen biosynthesis
   GDP-D-mannose + Undecaprenyl-diphosphate-galactose-rhamnose => GDP + H+ + Undecaprenyl-diphosphate-galactose-rhamnose-mannose  (cytosol)

28. Abequosyl transferase LPS O antigen biosynthesis
   Undecaprenyl-diphosphate-galactose-rhamnose-mannose + CDP-abequose => CDP + H+ + Undecaprenyl diphosphate galactose-rhamnose-mannose-abequose  (cytosol)

29. Undecaprenyl phosphate-L-Ara4FN transferase
   Undecaprenyl phosphate + Uridine 5''-diphospho-{beta}-4-deoxy-4-formamido-L-arabinose => Undecaprenyl phosphate-4-amino-4-formyl-L-arabinose + UDP  (cytosol)
   Genes: WP_029226520.1

30. Undecaprenyl phosphate-L-Ara4FN formylase
   H2O + Undecaprenyl phosphate-4-amino-4-formyl-L-arabinose => Formate + Undecaprenyl phosphate-4-amino-4-deoxy-L-arabinose  (cytosol)
   Genes: WP_060234944.1

31. Transport (cytoplasm to periplasm)
   Undecaprenyl phosphate-4-amino-4-deoxy-L-arabinose [cytosol] => Undecaprenyl phosphate-4-amino-4-deoxy-L-arabinose [periplasm]
   Genes: WP_059611520.1

32. Lipid A transport via ABC system (periplasm)
   ATP [cytosol] + H2O [cytosol] + KDO(2)-lipid (A) [cytosol] => ADP [cytosol] + H+ [cytosol] + Phosphate [cytosol] + KDO(2)-lipid (A) [periplasm]
   Genes: WP_010091125.1 or WP_069240008.1

33. Lipid A transport via ABC system (periplasm to extracellular)
   ATP [cytosol] + H2O [cytosol] + KDO(2)-lipid (A) [periplasm] => ADP [cytosol] + H+ [cytosol] + Phosphate [cytosol] + KDO(2)-lipid (A) [extracellular space]
   Genes: WP_010090668.1 or (WP_010090668.1 and WP_010090973.1 and WP_060236002.1) or (WP_010090668.1 and WP_010090973.1 and WP_060232214.1 and WP_060236002.1)

34. Lipid A 3-O-deacetylase (n-C14:0) (extracellular membrane)
   H2O + KDO(2)-lipid (A) => H+ + 3-hydroxy tetradecanoate (n-C14:0) + KDO(2)-lipid (B)  (extracellular space)
   Genes: WP_060235978.1

35. Phosphoethanolamine transferase (c-C16:1)
   KDO(2)-lipid (A) + Phosphatidylethanolamine (dihexadec-9enoyl, n-C16:1) => 1,2-Diacyl-sn-glycerol (dihexadec-9-enoyl, n-C16:1) + Phosphoethanolamine KDO(2)-lipid (A)  (periplasm)

36. Phosphoethanolamine lipid A transport via ABC system (periplasm to extracellular)
   ATP [cytosol] + H2O [cytosol] + Phosphoethanolamine KDO(2)-lipid (A) [periplasm] => ADP [cytosol] + H+ [cytosol] + Phosphate [cytosol] + Phosphoethanolamine KDO(2)-lipid (A) [extracellular space]
   Genes: (WP_010090668.1 and WP_010090973.1 and WP_060236002.1) or (WP_010090668.1 and WP_010090973.1 and WP_060232214.1 and WP_060236002.1)

37. Endotoxin Synthesis (palmitoleoyl ACP)
   Cis-hexadec-9-enoyl-[acyl-carrier protein] (n-C16:1) + KDO(2)-lipid IV(A) => Acyl carrier protein + KDO(2)-lipid IV(A) with palmitoleoyl  (cytosol)

38. Endotoxin Synthesis (myristoyl transferase)
   KDO(2)-lipid IV(A) with palmitoleoyl + Myristoyl-ACP (n-C14:0ACP) => Acyl carrier protein + Cold adapted KDO(2)-lipid (A)  (cytosol)

39. Lipid (cold) A transport via ABC system (periplasm)
   ATP [cytosol] + H2O [cytosol] + Cold adapted KDO(2)-lipid (A) [cytosol] => ADP [cytosol] + H+ [cytosol] + Phosphate [cytosol] + Cold adapted KDO(2)-lipid (A) [periplasm]
   Genes: WP_010091125.1

40. Cold lipid A transport via ABC system (periplasm to extracellular)
   ATP [cytosol] + H2O [cytosol] + Cold adapted KDO(2)-lipid (A) [periplasm] => ADP [cytosol] + H+ [cytosol] + Phosphate [cytosol] + Cold adapted KDO(2)-lipid (A) [extracellular space]
   Genes: (WP_010090668.1 and WP_010090973.1 and WP_060236002.1) or (WP_010090668.1 and WP_010090973.1 and WP_060232214.1 and WP_060236002.1)

41. Sedoheptulose 7-phosphate isomerase, EC 5.3.1.28
   Sedoheptulose 7-phosphate => D-Glycero-D-manno-heptose 7-phosphate  (cytosol)
   Genes: WP_010092979.1 or WP_060236257.1

42. D-glycero-D-manno-heptose 7-phosphate kinase
   ATP + D-Glycero-D-manno-heptose 7-phosphate => ADP + D-Glycero-D-manno-heptose 1,7-bisphosphate + H+  (cytosol)
   Genes: WP_042584544.1 or WP_060235882.1

43. D-glycero-D-manno-heptose 1,7-bisphosphate phosphatase
   D-Glycero-D-manno-heptose 1,7-bisphosphate + H2O => D-Glycero-D-manno-heptose 1-phosphate + Phosphate  (cytosol)
   Genes: WP_011879842.1

44. D-glycero-D-manno-hepose 1-phosphate adenyltransferase, EC 2.7.7.70
   ATP + D-Glycero-D-manno-heptose 1-phosphate + H+ => ADP-D-glycero-D-manno-heptose + Diphosphate  (cytosol)
   Genes: WP_042584544.1 or WP_060235882.1

45. ADP-D-glycero-D-manno-heptose epimerase, EC 5.1.3.20
   ADP-D-glycero-D-manno-heptose => ADP-L-glycero-D-manno-heptose  (cytosol)
   Genes: WP_010091750.1

46. UDP-glucuronate C-4'' decarboxylase, EC 1.1.1.305
   NAD+ + UDP-D-glucuronate => CO2 + NADH + UDP-4-keto-pyranose  (cytosol)
   Genes: WP_059527577.1

47. UDP-4''-ketopentose:UDP-4-amino-4-deoxy-L-arabinose aminotransferase, EC 2.6.1.87
   L-Glutamate + UDP-4-keto-pyranose <=> 2-Oxoglutarate + Uridine 5''-diphospho-{beta}-4-deoxy-4-amino-L-arabinose  (cytosol)
   Genes: WP_060234942.1

48. UDP-L-Ara4N formyltransferase, EC 2.1.2.13
   10-Formyltetrahydrofolate + Uridine 5''-diphospho-{beta}-4-deoxy-4-amino-L-arabinose => H+ + 5,6,7,8-Tetrahydrofolate + Uridine 5''-diphospho-{beta}-4-deoxy-4-formamido-L-arabinose  (cytosol)
   Genes: WP_060234943.1